One subsystem of RA7 (SystemsBioinformatics/pub-data), a genome-scale metabolic model of Pseudomonas putida KT2440: 3 reactions and 3 genes.

reaction | equation | compartment | EC | gene rule | PMID
AMP phosphatase;AMP phosphohydrolase;AMP 5'-nucleotidase;5'-AMP nucleotidase | AMP + H2O → adenosine + phosphate | system | 3.1.3.5 | PP_2531 | -
adenosine deaminase | adenosine + H+ + H2O → ammonium + inosine | system | 3.5.4.4 | PP_0591 | -
inosine phosphorylase | inosine + phosphate ⇌ hypoxanthine + alpha-D-ribose-1-phosphate | system | 2.4.2.1 | PP_4248 | 11337031

Subsystem: adenosine nucleotides degradation II